Exchange and demand reactions in an organism or community that the file does not name
Subsystem of bin.2.orig (franciscozorrilla/metaGEM), a genome-scale metabolic model of an organism or community that the file does not name. It holds 87 reactions.

Boundary reactions, extracellular space, both ways: (S)-Propane-1,2-diol; D-Glucose; H2O; Meso-2,6-Diaminoheptanedioate; H+; L-Leucine; Chloride; L Arabinitol; Acetaldehyde; Acetate; Choline; Riboflavin; R Acetoin; Ammonium; L-Malate; L-Asparagine; L-Glutamine; L-Serine; L-Threonine; L-Arginine; AMP; Cys-Gly; Fe3+; Ornithine; L-Aspartate; L-Phenylalanine; Potassium; L-Proline; Butanol; Butyrate (n-C4:0); Benzoate; Calcium; Magnesium; Mn2+; Co2+; Zinc; Succinate; CO2; Coenzyme A; L-Carnitine; Cu2+; O2; Deoxyguanosine; Deoxyribose; DTMP; Ethanolamine; Fe2+; Enterochelin; Fe-enterobactin; Folate; Fructoselysine; Fumarate; D-Galactose; Galactitol; D-Glucosamine 6-phosphate; Glycine betaine; Glycolate; Glycogen; GMP; Hydrogen sulfide; L-Histidine; 4-Hydroxyphenylacetate; L-Isoleucine; Lactose; D-Mannose 1-phosphate; L-Methionine; Undecaprenyl-diphospho-N-acetylmuramoyl-(N-acetylglucosamine)-L-ala-D-glu-meso-2,6-diaminopimeloyl-D-ala-D-ala; Nitrous oxide; Nitrogen; NMN; UMP; Nitric oxide; Undecaprenyl diphosphate galactose-rhamnose-mannose-abequose-acetyl; Sulfate; L-Tryptophan; L-Tyrosine; L-Valine; D-Ribose; Salmochelin-S4; Sulfur; L-tartrate; Thiamin; Thymidine; Undecaprenyl phosphate; D-Xylose.
Boundary reactions, extracellular space, leaves the system: Phosphate; Uracil.